One subsystem of eciCHO3595_unblocked (LewisLabUCSD/iCHO3K), a genome-scale metabolic model of an organism or community that the file does not name: 8 reactions and 7 genes.
The model file names no subsystems; reactions are grouped by the subsystem or pathway that their identifiers have in BiGG, VMH, KEGG or MetaCyc, so a group may be only a fragment of its pathway.

1. N-((R)-Pantothenoyl)-L-cysteine carboxy-lyase Pantothenate and CoA biosynthesis EC:4.1.1.30
   H+ + n-[(r)-pantothenoyl]-l-cysteinate <-> co2 + pantetheine  (cytosol)

2. ATP:pantetheine 4'-phosphotransferase
   atp c10h12n5o13p3 + pantetheine -> H+ + adp c10h12n5o10p2 + pantetheine 4'-phosphate  (cytosol)
   Genes: G_100767141 or G_100773397 or G_100768798 or G_100768771

3. Phosphopantetheine adenylyltransferase (EC 2.7.7.3)
   atp c10h12n5o13p3 + H+ + pantetheine 4'-phosphate -> diphosphate + dephospho-coa  (cytosol)
   Genes: G_100757898

4. Pyrophasphatase (dephospho-CoA, extracellular), EC 3.6.1.9
   h2o + dephospho-coa -> 2 H+ + pantetheine 4'-phosphate + amp c10h12n5o7p  (extracellular space)

5. ATP:pantothenate 4-phosphotransferase Pantothenate and CoA biosynthesis EC:2.7.1.33, EC 2.7.1.34
   atp c10h12n5o13p3 + pantetheine -> H+ + adp c10h12n5o10p2 + pantetheine 4'-phosphate  (mitochondrion)
   Genes: G_100767141 or G_100773397 or G_100768798 or G_100768771

6. N-[(R)-4-Phosphopantothenoyl]-L-cysteine carboxy-lyase Pantothenate and CoA biosynthesis EC:4.1.1.36
   H+ + n-((r)-4-phosphopantothenoyl)-l-cysteine <-> co2 + pantetheine 4'-phosphate  (mitochondrion)
   Genes: G_100766343

7. phosphopantetheinyl transferase, EC 2.7.8.7
   CoA + apoprotein -> adenosine 3',5'-bismonophosphate + acyl carrier protein  (cytosol)
   Genes: G_100754811

8. [Acyl-carrier-protein] 4-pantetheine-phosphohydrolase Pantothenate and CoA biosynthesis EC:3.1.4.14
   h2o + acyl carrier protein -> apoprotein + pantetheine 4'-phosphate  (cytosol)

Subsystem: COA SYNTHESIS